One subsystem of Path2Models BMID000000142623, a genome-scale metabolic model of Staphylococcus aureus subsp. aureus T0131: 64 reactions and 44 genes.
The model assigns no subsystems; reactions are grouped by the KEGG pathway of their KEGG reaction, so a group may be only a fragment of its pathway. Arrows are two-way because the pipeline did not curate directions.

reaction | equation | compartment | EC | gene rule | PMID
ATP:UMP phosphotransferase | UDP + ADP ⇌ ATP + UMP(2-) | intracellular | 2.7.4.14, 2.7.4.22, 2.7.4.25, 2.7.4.4 | SAT0131_01311 or SAT0131_01566 | -
UMP:diphosphate phospho-alpha-D-ribosyltransferase | uracil + 5-phosphoribosyl diphosphate ⇌ diphosphate(3-) + UMP(2-) | intracellular | 2.4.2.9 | SAT0131_01245 or SAT0131_02274 | -
Orotidine-5'-phosphate:diphosphate phospho-alpha-D-ribosyl-transferase | orotate + 5-phosphoribosyl diphosphate ⇌ diphosphate(3-) + orotidine 5'-phosphate(3-) | intracellular | 2.4.2.10 | SAT0131_01253 | -
orotidine-5'-phosphate carboxy-lyase (UMP-forming) | H(+) + orotidine 5'-phosphate(3-) ⇌ CO(2) + UMP(2-) | intracellular | 4.1.1.23 | SAT0131_01252 | -
ATP:uridine 5'-phosphotransferase | H(+) + ADP + UMP(2-) ⇌ uridine + ATP | intracellular | 2.7.1.48 | SAT0131_01708 | -
UTP:uridine 5'-phosphotransferase | 2 H(+) + UDP + UMP(2-) ⇌ UTP (3-) + uridine | intracellular | 2.7.1.48 | SAT0131_01708 | -
GTP:uridine 5'-phosphotransferase | H(+) + uridine + GTP ⇌ H(+) + GDP(2-) + UMP(2-) | intracellular | 2.7.1.48 | SAT0131_01708 | -
GTP:cytidine 5'-phosphotransferase | H(+) + cytidine + GTP ⇌ H(+) + GDP(2-) + CMP | intracellular | 2.7.1.-, 2.7.1.48 | SAT0131_01708 | -
ITP:uridine 5'-phosphotransferase | 2 H(+) + UMP(2-) + IDP ⇌ uridine + ITP(3-) | intracellular | 2.7.1.48 | SAT0131_01708 | -
ITP:cytidine 5'-phosphotransferase | 2 H(+) + CMP + IDP ⇌ cytidine + ITP(3-) | intracellular | 2.7.1.48 | SAT0131_01708 | -
ATP:cytidine 5'-phosphotransferase | H(+) + CMP + ADP ⇌ ATP + cytidine | intracellular | 2.7.1.-, 2.7.1.48, 2.7.1.76 | SAT0131_01708 | -
UTP:cytidine 5'-phosphotransferase | 2 H(+) + UDP + CMP ⇌ UTP (3-) + cytidine | intracellular | 2.7.1.48 | SAT0131_01708 | -
dATP:cytidine 5'-phosphotransferase | H(+) + CMP + dADP ⇌ dATP + cytidine | intracellular | 2.7.1.48 | SAT0131_01708 | -
dGTP:cytidine 5'-phosphotransferase | 2 H(+) + CMP + dGDP ⇌ cytidine + dGTP(3-) | intracellular | 2.7.1.48 | SAT0131_01708 | -
dTTP:cytidine 5'-phosphotransferase | 2 H(+) + dTDP + CMP ⇌ cytidine + dTTP(3-) | intracellular | 2.7.1.48 | SAT0131_01708 | -
dCTP:cytidine 5'-phosphotransferase | 2 H(+) + CMP + dCDP ⇌ cytidine + dCTP(3-) | intracellular | 2.7.1.48 | SAT0131_01708 | -
dUTP:cytidine 5'-phosphotransferase | 2 H(+) + CMP + dUDP ⇌ cytidine + dUTP(3-) | intracellular | 2.7.1.48 | SAT0131_01708 | -
Cytidine aminohydrolase | H(+) + H2O + cytidine ⇌ NH4(+) + uridine | intracellular | 3.5.4.5 | SAT0131_01664 | -
UTP:ammonia ligase (ADP-forming) | 2 H(+) + CTP(3-) + ADP + phosphate ⇌ UTP (3-) + NH4(+) + ATP | intracellular | 6.3.4.2 | SAT0131_02291 | -
dCMP aminohydrolase | H(+) + H2O + dCMP(2-) ⇌ NH4(+) + dUMP | intracellular | 3.5.4.12, 3.5.4.14 | SAT0131_01684 | -
ATP:dUMP phosphotransferase | dUDP + ADP ⇌ dUMP + ATP | intracellular | 2.7.4.14, 2.7.4.22, 2.7.4.25, 2.7.4.4, 2.7.4.9, 2.7.4.- | SAT0131_00525 | -
ATP:deoxyuridine 5'-phosphotransferase | H(+) + dUMP + ADP ⇌ ATP + 2'-deoxyuridine | intracellular | 2.7.1.21, 2.7.1.76 | SAT0131_02282 | -
Deoxycytidine aminohydrolase | H(+) + H2O + 2'-deoxycytidine ⇌ NH4(+) + 2'-deoxyuridine | intracellular | 3.5.4.14, 3.5.4.5 | SAT0131_01664 | -
deoxyuridine:orthophosphate 2-deoxy-D-ribosyltransferase | 2'-deoxyuridine + phosphate ⇌ uracil + 2-deoxy-alpha-D-ribose 1-phosphate(2-) | intracellular | 2.4.2.1, 2.4.2.2, 2.4.2.23, 2.4.2.4 | SAT0131_00124 or SAT0131_02303 | -
uracil hydro-lyase (adding D-ribose 5-phosphate;pseudouridine-5'-phosphate-forming) | H2O + pseudouridine 5'-phosphate(2-) ⇌ uracil + D-ribose 5-phosphate | intracellular | 3.2.-.-, 4.2.1.70 | SAT0131_00316 | -
5,10-Methylenetetrahydrofolate:dUMP C-methyltransferase | (6R)-5,10-methylenetetrahydrofolate + dUMP ⇌ dTMP + dihydrofolate(2-) | intracellular | 2.1.1.45 | SAT0131_01507 | -
ATP:dTMP phosphotransferase | dTDP + ADP ⇌ dTMP + ATP | intracellular | 2.7.4.12, 2.7.4.9 | SAT0131_00525 | -
ATP:thymidine 5'-phosphotransferase | H(+) + dTMP + ADP ⇌ ATP + thymidine | intracellular | 2.7.1.21 | SAT0131_02282 | -
dUTP nucleotidohydrolase | H2O + dUTP(3-) ⇌ H(+) + diphosphate(3-) + dUMP | intracellular | 3.6.1.19, 3.6.1.23 | SAT0131_01194 | -
UTP:RNA uridylyltransferase | diphosphate(3-) + A 3'-phosphopolynucleotide ⇌ UTP (3-) + A 3'-phosphopolynucleotide | intracellular | 2.7.7.48, 2.7.7.52, 2.7.7.6 | SAT0131_00595 or SAT0131_00596 or SAT0131_01259 or SAT0131_02292 or SAT0131_02397 | -
polyribonucleotide:phosphate uridylyltransferase | UDP + A 3'-phosphopolynucleotide ⇌ A 3'-phosphopolynucleotide + phosphate | intracellular | 2.7.7.8 | SAT0131_01328 | -
CTP:RNA cytidylyltransferase (DNA-directed) | A 3'-phosphopolynucleotide + CTP(3-) ⇌ diphosphate(3-) + A 3'-phosphopolynucleotide | intracellular | 2.7.7.48, 2.7.7.6 | SAT0131_00595 or SAT0131_00596 or SAT0131_01259 or SAT0131_02292 or SAT0131_02397 | -
polyribonucleotide:phosphate cytidylyltransferase | CDP + A 3'-phosphopolynucleotide ⇌ A 3'-phosphopolynucleotide + phosphate | intracellular | 2.7.7.8 | SAT0131_01328 | -
Deoxycytidine triphosphate:DNA deoxynucleotidyltransferase (DNA-directed) | diphosphate(3-) + DNA ⇌ dCTP(3-) + DNA | intracellular | 2.7.7.7 | SAT0131_00002 or SAT0131_00519 or SAT0131_00528 or SAT0131_01317 or SAT0131_01682 or SAT0131_01792 or SAT0131_01806 or SAT0131_02019 | -
dCTP:uridine 5'-phosphotransferase | 2 H(+) + dCDP + UMP(2-) ⇌ uridine + dCTP(3-) | intracellular | 2.7.1.48 | SAT0131_01708 | -
2'-Deoxyuridine 5'-triphosphate:oxydized-thioredoxin 2'-oxidoreductase | thioredoxin + CTP(3-) ⇌ thioredoxin disulfide + H2O + dCTP(3-) | intracellular | 1.17.4.2 | SAT0131_02850 | -
ATP:dCDP phosphotransferase | H(+) + ATP + dCDP ⇌ dCTP(3-) + ADP | intracellular | 2.7.4.6 | SAT0131_01557 | -
2'-Deoxyuridine 5'-diphosphate:oxidized-thioredoxin 2'-oxidoreductase | thioredoxin + UDP ⇌ thioredoxin disulfide + H2O + dUDP | intracellular | 1.17.4.1 | SAT0131_00801 or SAT0131_00802 | -
dUTP:uridine 5'-phosphotransferase | 2 H(+) + dUDP + UMP(2-) ⇌ uridine + dUTP(3-) | intracellular | 2.7.1.48 | SAT0131_01708 | -
2'-Deoxyuridine 5'-triphosphate:oxydized-thioredoxin 2'-oxidoreductase | thioredoxin disulfide + H2O + dUTP(3-) ⇌ UTP (3-) + thioredoxin | intracellular | 1.17.4.2 | SAT0131_02850 | -
NADPH:oxidized-thioredoxin oxidoreductase | H(+) + thioredoxin disulfide + NADPH ⇌ thioredoxin + NADP(+) | intracellular | 1.6.4.5, 1.8.1.9 | SAT0131_00836 or SAT0131_02562 | -
2'-Deoxycytidine diphosphate:oxidized-thioredoxin 2'-oxidoreductase | thioredoxin + CDP ⇌ thioredoxin disulfide + H2O + dCDP | intracellular | 1.17.4.1 | SAT0131_00801 or SAT0131_00802 | -
ATP:dCMP phosphotransferase | dCDP + ADP ⇌ dCMP(2-) + ATP | intracellular | 2.7.4.14, 2.7.4.25, 2.7.4.- | SAT0131_01566 | -
ATP:deoxycitidine 5'-phosphotransferase | H(+) + dCMP(2-) + ADP ⇌ ATP + 2'-deoxycytidine | intracellular | 2.7.1.145, 2.7.1.21, 2.7.1.74, 2.7.1.76 | SAT0131_00610 | -
dCDP nucleotidohydrolase | H2O + dCDP ⇌ H(+) + dCMP(2-) + phosphate | intracellular | 3.6.1.12, 3.6.1.15, 3.6.1.19, 3.6.1.6, 3.6.1.9 | SAT0131_01566 | -
ATP:UDP phosphotransferase | H(+) + UDP + ATP ⇌ UTP (3-) + ADP | intracellular | 2.7.4.6 | SAT0131_01557 | -
UTP:L-glutamine amido-ligase (ADP-forming) | 2 H(+) + CTP(3-) + ADP + L-glutamate + phosphate ⇌ UTP (3-) + H2O + ATP + L-glutamine zwitterion | intracellular | 6.3.4.2 | SAT0131_02291 | -
hydrogen-carbonate:L-glutamine amido-ligase (ADP-forming, carbamate-phosphorylating) | H2O + 2 ATP + L-glutamine zwitterion + bicarbonate ⇌ 2 H(+) + carbamoyl phosphate(2-) + 2 ADP + L-glutamate + phosphate | intracellular | 6.3.5.5 | SAT0131_01250 or SAT0131_01251 | -
carbamoyl-phosphate:L-aspartate carbamoyltransferase | H(+) + N-carbamoyl-L-aspartate(2-) + phosphate ⇌ carbamoyl phosphate(2-) + L-aspartate(1-) | intracellular | 2.1.3.2 | SAT0131_01247 | -
Uridine triphosphate pyrophosphohydrolase | H(+) + diphosphate(3-) + UMP(2-) ⇌ UTP (3-) + H2O | intracellular | 3.1.3.31, 3.1.4.1, 3.6.1.19, 3.6.1.23, 3.6.1.8, 3.6.1.9 | SAT0131_01194 | -
ATP:dUDP phosphotransferase | H(+) + ATP + dUDP ⇌ dUTP(3-) + ADP | intracellular | 2.7.4.6 | SAT0131_01557 | -
dATP:uridine 5'-phosphotransferase | H(+) + dADP + UMP(2-) ⇌ dATP + uridine | intracellular | 2.7.1.48 | SAT0131_01708 | -
dGTP:uridine 5'-phosphotransferase | 2 H(+) + dGDP + UMP(2-) ⇌ uridine + dGTP(3-) | intracellular | 2.7.1.48 | SAT0131_01708 | -
dTTP:uridine 5'-phosphotransferase | 2 H(+) + dTDP + UMP(2-) ⇌ uridine + dTTP(3-) | intracellular | 2.7.1.48 | SAT0131_01708 | -
deoxythymidine triphosphate:DNA deoxynucleotidyltransferase (DNA-directed) | diphosphate(3-) + DNA ⇌ dTTP(3-) + DNA | intracellular | 2.7.7.7 | SAT0131_00002 or SAT0131_00519 or SAT0131_00528 or SAT0131_01317 or SAT0131_01682 or SAT0131_01792 or SAT0131_01806 or SAT0131_02019 | -
ATP:dTDP phosphotransferase | H(+) + dTDP + ATP ⇌ dTTP(3-) + ADP | intracellular | 2.7.4.6 | SAT0131_01557 | -
Cytidine:orthophosphate alpha-D-ribosyltransferase | cytidine + phosphate ⇌ alpha-D-ribose 1-phosphate(2-) + cytosine | intracellular | 2.4.2.2 | SAT0131_02300 | -
Cytidine ribohydrolase | H2O + cytidine ⇌ beta-D-ribose + cytosine | intracellular | 3.2.2.1, 3.2.2.3, 3.2.2.8 | SAT0131_02300 | -
(S)-dihydroorotate:fumarate oxidoreductase | orotate + succinate(2-) ⇌ (S)-dihydroorotate + fumarate(2-) | intracellular | 1.3.98.1 | SAT0131_02823 | -
(S)-dihydroorotate amidohydrolase | H2O + (S)-dihydroorotate ⇌ H(+) + N-carbamoyl-L-aspartate(2-) | intracellular | 3.5.2.3 | SAT0131_01249 | -
(S)-dihydroorotate:quinone oxidoreductase | orotate + a quinol ⇌ a quinone + (S)-dihydroorotate | intracellular | 1.3.5.2 | SAT0131_02823 | -
(S)-dihydroorotate:NAD+ oxidoreductase | H(+) + NADH(2-) + orotate ⇌ (S)-dihydroorotate + NAD(+) | intracellular | 1.3.1.14, 1.3.3.2, 1.3.99.11 | SAT0131_02823 | -
ATP:CDP phosphotransferase | H(+) + CDP + ATP ⇌ CTP(3-) + ADP | intracellular | 2.7.4.3, 2.7.4.6 | SAT0131_01557 | -
ATP:CMP phosphotransferase | CDP + ADP ⇌ ATP + CMP | intracellular | 2.7.4.14, 2.7.4.25, 2.7.4.3 | SAT0131_01566 | -

Genes: SAT0131_00801, SAT0131_00802, SAT0131_01311, SAT0131_01566, SAT0131_01250, SAT0131_01251, SAT0131_01247, SAT0131_01249, SAT0131_02823, SAT0131_01253, SAT0131_01328, SAT0131_00595, SAT0131_00596, SAT0131_01259, SAT0131_02292, SAT0131_02397, SAT0131_01557, SAT0131_02291, SAT0131_01245, SAT0131_02274, SAT0131_01708, SAT0131_01664, SAT0131_02300, SAT0131_00836, SAT0131_02562, SAT0131_02850, SAT0131_00002, SAT0131_00519, SAT0131_00528, SAT0131_01317, SAT0131_01682, SAT0131_01792, SAT0131_01806, SAT0131_02019, SAT0131_00610, SAT0131_01684, SAT0131_00525, SAT0131_02282, SAT0131_00124, SAT0131_02303, SAT0131_01507, SAT0131_01252, SAT0131_01194, SAT0131_00316

Subsystem: Pyrimidine metabolism